Cardiolipin Biosynthesis CL(16:0/20:5(5Z,8Z,11Z,14Z,17Z)/18:0/22:5(7Z,10Z,13Z,16Z,19Z)) (SMP0207601)

Organism: Homo sapiens
Category: Metabolic

Summary
Cardiolipin (CL) is an important component of the inner mitochondrial membrane where it constitutes about 20% of the total lipid composition. It is essential for the optimal function of numerous enzymes that are involved in mitochondrial energy metabolism (Wikipedia). Cardiolipin biosynthesis occurs mainly in the mitochondria, but there also exists an alternative synthesis route for CDP-diacylglycerol that takes place in the endoplasmic reticulum. This second route may supplement this pathway. All membrane-localized enzymes are coloured dark green in the image. First, dihydroxyacetone phosphate (or glycerone phosphate) from glycolysis is used by the cytosolic enzyme glycerol-3-phosphate dehydrogenase [NAD(+)] to synthesize sn-glycerol 3-phosphate. Second, the mitochondrial outer membrane enzyme glycerol-3-phosphate acyltransferase esterifies an acyl-group to the sn-1 position of sn-glycerol 3-phosphate to form 1-acyl-sn-glycerol 3-phosphate (lysophosphatidic acid or LPA). Third, the enzyme 1-acyl-sn-glycerol-3-phosphate acyltransferase converts LPA into phosphatidic acid (PA or 1,2-diacyl-sn-glycerol 3-phosphate) by esterifying an acyl-group to the sn-2 position of the glycerol backbone. PA is then transferred to the inner mitochondrial membrane to continue cardiolipin synthesis. Fourth, magnesium-dependent phosphatidate cytidylyltransferase catalyzes the conversion of PA into CDP-diacylglycerol. Fifth, CDP-diacylglycerol--glycerol-3-phosphate 3-phosphatidyltransferase synthesizes phosphatidylglycerophosphate (PGP). Sixth, phosphatidylglycerophosphatase and protein-tyrosine phosphatase dephosphorylates PGP to form phosphatidylglycerol (PG). Last, cardiolipin synthase catalyzes the synthesis of cardiolipin by transferring a phosphatidyl group from a second CDP-diacylglycerol to PG. It requires a divalent metal cation cofactor.

Proteins
Glycerol-3-phosphate dehydrogenase [NAD(+)], cytoplasmic (GPD1, P21695); 1-Acyl-sn-glycerol-3-phosphate acyltransferase epsilon (AGPAT5, Q9NUQ2); Phosphatidate cytidylyltransferase 2 (CDS2, O95674); CDP-diacylglycerol--glycerol-3-phosphate 3-phosphatidyltransferase, mitochondrial (PGS1, Q32NB8); Phosphatidylglycerophosphatase and protein-tyrosine phosphatase 1 (PTPMT1, Q8WUK0); Cardiolipin synthase (CRLS1, Q9UJA2); Glycerol-3-phosphate acyltransferase

Genes in the diagram
GPAM

Metabolites
CDP-DG(16:0/20:5(5Z,8Z,11Z,14Z,17Z)); CDP-DG(18:0/22:5(7Z,10Z,13Z,16Z,19Z)); Coenzyme A; Cytidine monophosphate; Cytidine triphosphate; Dihydroxyacetone phosphate; Eicosapentaenoyl-CoA; Glycerol 3-phosphate; Hydrogen Ion; LysoPA(16:0/0:0); NAD; NADH; PA(16:0/20:5(5Z,8Z,11Z,14Z,17Z)); PG(16:0/16:0); PGP(16:0/20:5(5Z,8Z,11Z,14Z,17Z)); Phosphate; Pyrophosphate; Water

Reactions among these elements
1. Dihydroxyacetone phosphate + NADH => Glycerol 3-phosphate + NAD; catalyst: Glycerol-3-phosphate dehydrogenase [NAD(+)], cytoplasmic (GPD1)
2. CDP-DG(16:0/20:5(5Z,8Z,11Z,14Z,17Z)) + Glycerol 3-phosphate => PGP(16:0/20:5(5Z,8Z,11Z,14Z,17Z)) + Cytidine monophosphate; catalyst: CDP-diacylglycerol--glycerol-3-phosphate 3-phosphatidyltransferase, mitochondrial
3. LysoPA(16:0/0:0) + Eicosapentaenoyl-CoA => Coenzyme A + PA(16:0/20:5(5Z,8Z,11Z,14Z,17Z)); catalyst: 1-Acyl-sn-glycerol-3-phosphate acyltransferase epsilon

References
PMID 16678169, PMID 21173190, PMID 22409430, PMID 18238778, PMID 24549054, PMID 7772607, PMID 14702039, PMID 17974005